A KEGG organism pathway
Organism: Microcystis ichthyoblabe (Prokaryotes > Bacteria > Cyanobacteriota > Microcystis)
Genes are placed on KEGG's reference pathway by orthology. The organism may not use every step.
Only part of this genome's gene assignments is listed here.

## Reaction sequence 1 (genes listed for only part of it)
(1) Pyruvate => (S)-2-Acetolactate. (S)-2-Acetolactate + CO2 <=> 2 Pyruvate (R00226, EC 2.2.1.6). Catalysed by acetolactate synthase I/III small subunit: ilvN (ACQY1Y_13450).
(2) (S)-2-Acetolactate <=> 3-Hydroxy-3-methyl-2-oxobutanoic acid (R05071, EC 1.1.1.86). Catalysed by ketol-acid reductoisomerase: ilvC (ACQY1Y_13825).
(3) 3-Hydroxy-3-methyl-2-oxobutanoic acid => (R)-2,3-Dihydroxy-3-methylbutanoate. (R)-2,3-Dihydroxy-3-methylbutanoate + NADP+ <=> 3-Hydroxy-3-methyl-2-oxobutanoic acid + NADPH + H+ (R04440, EC 1.1.1.86). Catalysed by ketol-acid reductoisomerase: ilvC.
Alternative to steps 2-3: (S)-2-Acetolactate => (R)-2,3-Dihydroxy-3-methylbutanoate. (R)-2,3-Dihydroxy-3-methylbutanoate + NADP+ <=> (S)-2-Acetolactate + NADPH + H+ (R04439, EC 1.1.1.86). Catalysed by ketol-acid reductoisomerase: ilvC.
(4) (R)-2,3-Dihydroxy-3-methylbutanoate => 3-Methyl-2-oxobutanoic acid. (R)-2,3-Dihydroxy-3-methylbutanoate <=> 3-Methyl-2-oxobutanoic acid + H2O (R04441, EC 4.2.1.9). Catalysed by dihydroxy-acid dehydratase: ilvD (ACQY1Y_10815).
(5) 3-Methyl-2-oxobutanoic acid <=> L-Valine. Reaction R01214.
(6) New starting compound: 2-Oxobutanoate => (S)-2-Aceto-2-hydroxybutanoate. Pyruvate + 2-Oxobutanoate <=> (S)-2-Aceto-2-hydroxybutanoate + CO2 (R08648, EC 2.2.1.6). Catalysed by acetolactate synthase I/III small subunit: ilvN.
(7) (S)-2-Aceto-2-hydroxybutanoate <=> (R)-3-Hydroxy-3-methyl-2-oxopentanoate (R05069, EC 1.1.1.86). Catalysed by ketol-acid reductoisomerase: ilvC.
(8) (R)-3-Hydroxy-3-methyl-2-oxopentanoate => (R)-2,3-Dihydroxy-3-methylpentanoate. (R)-2,3-Dihydroxy-3-methylpentanoate + NADP+ <=> (R)-3-Hydroxy-3-methyl-2-oxopentanoate + NADPH + H+ (R05068, EC 1.1.1.86). Catalysed by ketol-acid reductoisomerase: ilvC.
(9) (R)-2,3-Dihydroxy-3-methylpentanoate => (S)-3-Methyl-2-oxopentanoic acid. (R)-2,3-Dihydroxy-3-methylpentanoate <=> (S)-3-Methyl-2-oxopentanoic acid + H2O (R05070, EC 4.2.1.9). Catalysed by dihydroxy-acid dehydratase: ilvD.
(10) (S)-3-Methyl-2-oxopentanoic acid <=> L-Isoleucine. Reaction R02199.

## Reaction sequence 2 (genes listed for only part of it)
(1) Glycerone phosphate <=> D-Glyceraldehyde 3-phosphate. D-Glyceraldehyde 3-phosphate <=> Glycerone phosphate (R01015, EC 5.3.1.1). Catalysed by triosephosphate isomerase (TIM): tpiA (ACQY1Y_11890).
(2) D-Glyceraldehyde 3-phosphate <=> 3-Phospho-D-glyceroyl phosphate. D-Glyceraldehyde 3-phosphate + Orthophosphate + NAD+ <=> 3-Phospho-D-glyceroyl phosphate + NADH + H+ (R01061, EC 1.2.1.12, 1.2.1.59). Catalysed by glyceraldehyde 3-phosphate dehydrogenase (phosphorylating): gap (ACQY1Y_08745); glyceraldehyde-3-phosphate dehydrogenase (NAD(P)+) (phosphorylating): ACQY1Y_11740. Alternatively: D-Glyceraldehyde 3-phosphate + Orthophosphate + NADP+ <=> 3-Phospho-D-glyceroyl phosphate + NADPH + H+ (R01063, EC 1.2.1.59). Catalysed by glyceraldehyde-3-phosphate dehydrogenase (NAD(P)+) (phosphorylating): ACQY1Y_11740.
(3) 3-Phospho-D-glyceroyl phosphate <=> 3-Phospho-D-glycerate. ATP + 3-Phospho-D-glycerate <=> ADP + 3-Phospho-D-glyceroyl phosphate (R01512, EC 2.7.2.3). Catalysed by phosphoglycerate kinase: ACQY1Y_01870.
(4) 3-Phospho-D-glycerate <=> 2-Phospho-D-glycerate. 2-Phospho-D-glycerate <=> 3-Phospho-D-glycerate (R01518, EC 5.4.2.12). Catalysed by 2,3-bisphosphoglycerate-independent phosphoglycerate mutase: gpmI (ACQY1Y_19795).
(5) 2-Phospho-D-glycerate <=> Phosphoenolpyruvate. 2-Phospho-D-glycerate <=> Phosphoenolpyruvate + H2O (R00658, EC 4.2.1.11). Catalysed by enolase 1/2/3: eno (ACQY1Y_20520).
(6) Phosphoenolpyruvate => Pyruvate. Reaction R00200.

## Reaction sequence 3 (genes listed for only part of it)
(1) L-Aspartate => 4-Phospho-L-aspartate. Reaction R00480.
(2) 4-Phospho-L-aspartate => L-Aspartate 4-semialdehyde. Reaction R02291.
(3) L-Aspartate 4-semialdehyde => (2S,4S)-4-Hydroxy-2,3,4,5-tetrahydrodipicolinate. Reaction R10147.
(4) (2S,4S)-4-Hydroxy-2,3,4,5-tetrahydrodipicolinate => 2,3,4,5-Tetrahydrodipicolinate. 2,3,4,5-Tetrahydrodipicolinate + NAD+ + H2O <=> (2S,4S)-4-Hydroxy-2,3,4,5-tetrahydrodipicolinate + NADH + H+ (R04198, EC 1.17.1.8). Catalysed by 4-hydroxy-tetrahydrodipicolinate reductase: dapB (ACQY1Y_22620). Alternatively: 2,3,4,5-Tetrahydrodipicolinate + NADP+ + H2O <=> (2S,4S)-4-Hydroxy-2,3,4,5-tetrahydrodipicolinate + NADPH + H+ (R04199, EC 1.17.1.8). Catalysed by 4-hydroxy-tetrahydrodipicolinate reductase: dapB.
(5) 2,3,4,5-Tetrahydrodipicolinate => LL-2,6-Diaminoheptanedioate. Reaction R07613.
(6) LL-2,6-Diaminoheptanedioate <=> meso-2,6-Diaminoheptanedioate (R02735, EC 5.1.1.7). Catalysed by diaminopimelate epimerase: dapF (ACQY1Y_05515).
(7) meso-2,6-Diaminoheptanedioate => L-Lysine. meso-2,6-Diaminoheptanedioate <=> L-Lysine + CO2 (R00451, EC 4.1.1.20). Catalysed by diaminopimelate decarboxylase: lysA (ACQY1Y_19535).

## Reaction sequence 4 (genes listed for only part of it)
(1) Chorismate => Anthranilate. Chorismate + Ammonia <=> Anthranilate + Pyruvate + H2O (R00985, EC 4.1.3.27). Catalysed by anthranilate synthase component I: trpE (ACQY1Y_23030). Alternatively: Chorismate + L-Glutamine <=> Anthranilate + Pyruvate + L-Glutamate (R00986, EC 4.1.3.27). Catalysed by anthranilate synthase component I: trpE.
(2) Anthranilate => N-(5-Phospho-D-ribosyl)anthranilate. Reaction R01073.
(3) N-(5-Phospho-D-ribosyl)anthranilate => 1-(2-Carboxyphenylamino)-1-deoxy-D-ribulose 5-phosphate. Reaction R03509.
(4) 1-(2-Carboxyphenylamino)-1-deoxy-D-ribulose 5-phosphate => Indoleglycerol phosphate. Reaction R03508.
(5) Indoleglycerol phosphate => L-Tryptophan. L-Serine + Indoleglycerol phosphate <=> L-Tryptophan + D-Glyceraldehyde 3-phosphate + H2O (R02722, EC 4.2.1.20). Catalysed by tryptophan synthase alpha chain: trpA (ACQY1Y_15145).

## Reaction sequence 5 (genes listed for only part of it)
(1) D-Fructose 6-phosphate + D-Glyceraldehyde 3-phosphate <=> D-Erythrose 4-phosphate + D-Xylulose 5-phosphate (R01067, EC 2.2.1.1). Catalysed by transketolase: tkt (ACQY1Y_02470).
(2) D-Erythrose 4-phosphate + D-Fructose 6-phosphate <=> Sedoheptulose 7-phosphate + D-Glyceraldehyde 3-phosphate. Reaction R08575.
(3) Sedoheptulose 7-phosphate + D-Glyceraldehyde 3-phosphate <=> D-Ribose 5-phosphate + D-Xylulose 5-phosphate (R01641, EC 2.2.1.1). Catalysed by transketolase: tkt.
(4) D-Xylulose 5-phosphate <=> D-Ribulose 5-phosphate. Reaction R01529.
(5) D-Ribulose 5-phosphate <=> D-Ribose 5-phosphate. D-Ribose 5-phosphate <=> D-Ribulose 5-phosphate (R01056, EC 5.3.1.6). Catalysed by ribose 5-phosphate isomerase A: rpiA (ACQY1Y_21325).

## Reaction sequence 6
(1) Carbamoyl phosphate + L-Ornithine => L-Citrulline. Carbamoyl phosphate + L-Ornithine <=> Orthophosphate + L-Citrulline (R01398, EC 2.1.3.3). Catalysed by ornithine carbamoyltransferase: argF (ACQY1Y_17080).
(2) L-Citrulline + L-Aspartate => N-(L-Arginino)succinate. ATP + L-Citrulline + L-Aspartate <=> AMP + Diphosphate + N-(L-Arginino)succinate (R01954, EC 6.3.4.5). Catalysed by argininosuccinate synthase: ACQY1Y_20235.
(3) N-(L-Arginino)succinate => L-Arginine + Fumarate. N-(L-Arginino)succinate <=> Fumarate + L-Arginine (R01086, EC 4.3.2.1). Catalysed by argininosuccinate lyase: argH (ACQY1Y_18145).

## Reaction sequence 7 (genes listed for only part of it)
(1) Phosphoenolpyruvate + D-Erythrose 4-phosphate => 2-Dehydro-3-deoxy-D-arabino-heptonate 7-phosphate. Phosphoenolpyruvate + D-Erythrose 4-phosphate + H2O <=> 2-Dehydro-3-deoxy-D-arabino-heptonate 7-phosphate + Orthophosphate (R01826, EC 2.5.1.54). Catalysed by 3-deoxy-7-phosphoheptulonate synthase: aroF (ACQY1Y_22280).
(2) 2-Dehydro-3-deoxy-D-arabino-heptonate 7-phosphate => 3-Dehydroquinate. 2-Dehydro-3-deoxy-D-arabino-heptonate 7-phosphate <=> 3-Dehydroquinate + Orthophosphate (R03083, EC 4.2.3.4). Catalysed by 3-dehydroquinate synthase: aroB (ACQY1Y_00575).
(3) 3-Dehydroquinate => 3-Dehydroshikimate. 3-Dehydroquinate <=> 3-Dehydroshikimate + H2O (R03084, EC 4.2.1.10). Catalysed by 3-dehydroquinate dehydratase II: aroQ (ACQY1Y_11710).
(4) 3-Dehydroshikimate => Shikimate. Reaction R02413.
(5) Shikimate => Shikimate 3-phosphate. Reaction R02412.
(6) Shikimate 3-phosphate => 5-O-(1-Carboxyvinyl)-3-phosphoshikimate. Phosphoenolpyruvate + Shikimate 3-phosphate <=> Orthophosphate + 5-O-(1-Carboxyvinyl)-3-phosphoshikimate (R03460, EC 2.5.1.19). Catalysed by 3-phosphoshikimate 1-carboxyvinyltransferase: aroA (ACQY1Y_00145).
(7) 5-O-(1-Carboxyvinyl)-3-phosphoshikimate => Chorismate. 5-O-(1-Carboxyvinyl)-3-phosphoshikimate <=> Chorismate + Orthophosphate (R01714, EC 4.2.3.5). Catalysed by chorismate synthase: aroC (ACQY1Y_17830).

## Reaction sequence 8 (genes listed for only part of it)
(1) 5-Phospho-alpha-D-ribose 1-diphosphate => 1-(5-Phospho-D-ribosyl)-ATP. 1-(5-Phospho-D-ribosyl)-ATP + Diphosphate <=> ATP + 5-Phospho-alpha-D-ribose 1-diphosphate (R01071, EC 2.4.2.17). Catalysed by ATP phosphoribosyltransferase: hisG (ACQY1Y_05640).
(2) 1-(5-Phospho-D-ribosyl)-ATP => Phosphoribosyl-AMP. 1-(5-Phospho-D-ribosyl)-ATP + H2O <=> Phosphoribosyl-AMP + Diphosphate (R04035, EC 3.6.1.31). Catalysed by phosphoribosyl-AMP cyclohydrolase / phosphoribosyl-ATP pyrophosphohydrolase: hisIE (ACQY1Y_08285).
(3) Phosphoribosyl-AMP => 5-(5-Phospho-D-ribosylaminoformimino)-1-(5-phosphoribosyl)-imidazole-4-carboxamide. Phosphoribosyl-AMP + H2O <=> 5-(5-Phospho-D-ribosylaminoformimino)-1-(5-phosphoribosyl)-imidazole-4-carboxamide (R04037, EC 3.5.4.19). Catalysed by phosphoribosyl-AMP cyclohydrolase / phosphoribosyl-ATP pyrophosphohydrolase: hisIE.
(4) 5-(5-Phospho-D-ribosylaminoformimino)-1-(5-phosphoribosyl)-imidazole-4-carboxamide => N-(5'-Phospho-D-1'-ribulosylformimino)-5-amino-1-(5''-phospho-D-ribosyl)-4-imidazolecarboxamide. Reaction R04640.
(5) N-(5'-Phospho-D-1'-ribulosylformimino)-5-amino-1-(5''-phospho-D-ribosyl)-4-imidazolecarboxamide => D-erythro-1-(Imidazol-4-yl)glycerol 3-phosphate. N-(5'-Phospho-D-1'-ribulosylformimino)-5-amino-1-(5''-phospho-D-ribosyl)-4-imidazolecarboxamide + L-Glutamine <=> D-erythro-1-(Imidazol-4-yl)glycerol 3-phosphate + 1-(5'-Phosphoribosyl)-5-amino-4-imidazolecarboxamide + L-Glutamate (R04558, EC 4.3.2.10). Catalysed by imidazole glycerol-phosphate synthase subunit HisF: hisF (ACQY1Y_23530); imidazole glycerol-phosphate synthase subunit HisH: hisH (ACQY1Y_04705).
(6) D-erythro-1-(Imidazol-4-yl)glycerol 3-phosphate => 3-(Imidazol-4-yl)-2-oxopropyl phosphate. Reaction R03457.
(7) 3-(Imidazol-4-yl)-2-oxopropyl phosphate => L-Histidinol phosphate. L-Histidinol phosphate + 2-Oxoglutarate <=> 3-(Imidazol-4-yl)-2-oxopropyl phosphate + L-Glutamate (R03243, EC 2.6.1.9). Catalysed by histidinol-phosphate aminotransferase: hisC (ACQY1Y_10460).
(8) L-Histidinol phosphate => L-Histidinol. Reaction R03013.
(9) L-Histidinol => L-Histidinal. L-Histidinol + NAD+ <=> L-Histidinal + NADH + H+ (R03012, EC 1.1.1.23). Catalysed by histidinol dehydrogenase: hisD (ACQY1Y_07135), hisD (ACQY1Y_20910).
(10) L-Histidinal => L-Histidine. L-Histidinal + H2O + NAD+ <=> L-Histidine + NADH + H+ (R01163, EC 1.1.1.23). Catalysed by histidinol dehydrogenase: hisD.

## Reaction sequence 9
(1) Chorismate <=> Prephenate (R01715, EC 5.4.99.5). Catalysed by chorismate mutase: aroH (ACQY1Y_08360).
(2) Prephenate => Phenylpyruvate. Prephenate <=> Phenylpyruvate + H2O + CO2 (R01373, EC 4.2.1.51). Catalysed by prephenate dehydratase: pheA (ACQY1Y_21265).
(3) Phenylpyruvate => L-Phenylalanine. L-Phenylalanine + 2-Oxoglutarate <=> Phenylpyruvate + L-Glutamate (R00694, EC 2.6.1.9). Catalysed by histidinol-phosphate aminotransferase: hisC.

## Reaction sequence 10 (genes listed for only part of it)
(1) L-Glutamate => L-Glutamyl 5-phosphate. ATP + L-Glutamate <=> ADP + L-Glutamyl 5-phosphate (R00239, EC 2.7.2.11). Catalysed by glutamate 5-kinase: proB (ACQY1Y_11155).
(2) L-Glutamyl 5-phosphate => L-Glutamate 5-semialdehyde. Reaction R03313.
(3) L-Glutamate 5-semialdehyde => (S)-1-Pyrroline-5-carboxylate. L-Glutamate 5-semialdehyde <=> (S)-1-Pyrroline-5-carboxylate + H2O (R03314). Non-enzymatic.
(4) (S)-1-Pyrroline-5-carboxylate => L-Proline. L-Proline + NADP+ <=> (S)-1-Pyrroline-5-carboxylate + NADPH + H+ (R01251, EC 1.5.1.2). Catalysed by pyrroline-5-carboxylate reductase: proC (ACQY1Y_13030).

## Further reactions
L-Homoserine => O-Succinyl-L-homoserine. Succinyl-CoA + L-Homoserine <=> CoA + O-Succinyl-L-homoserine (R01777, EC 2.3.1.46). Catalysed by homoserine O-acetyltransferase/O-succinyltransferase: metX (ACQY1Y_09765).
L-Homoserine => O-Phospho-L-homoserine. ATP + L-Homoserine <=> ADP + O-Phospho-L-homoserine (R01771, EC 2.7.1.39). Catalysed by homoserine kinase: thrB (ACQY1Y_12380).
L-Homocysteine => L-Methionine. 5-Methyltetrahydrofolate + L-Homocysteine <=> Tetrahydrofolate + L-Methionine (R00946, EC 2.1.1.13). Catalysed by 5-methyltetrahydrofolate--homocysteine methyltransferase: metH (ACQY1Y_02300).
N-Acetyl-L-glutamate => N-Acetyl-L-glutamate 5-phosphate. ATP + N-Acetyl-L-glutamate <=> ADP + N-Acetyl-L-glutamate 5-phosphate (R02649, EC 2.7.2.8). Catalysed by acetylglutamate kinase: argB (ACQY1Y_02355).
N-Acetyl-L-glutamate 5-phosphate => N-Acetyl-L-glutamate 5-semialdehyde. N-Acetyl-L-glutamate 5-semialdehyde + Orthophosphate + NADP+ <=> N-Acetyl-L-glutamate 5-phosphate + NADPH + H+ (R03443, EC 1.2.1.38). Catalysed by N-acetyl-gamma-glutamyl-phosphate reductase: argC (ACQY1Y_13495).
L-Threonine => 2-Oxobutanoate. L-Threonine <=> 2-Oxobutanoate + Ammonia (R00996, EC 4.3.1.19). Catalysed by threonine dehydratase: ilvA (ACQY1Y_03105).
L-Methionine => S-Adenosyl-L-methionine. Orthophosphate + Diphosphate + S-Adenosyl-L-methionine <=> ATP + L-Methionine + H2O (R00177, EC 2.5.1.6). Catalysed by S-adenosylmethionine synthetase: metK (ACQY1Y_03610).
O-Phospho-L-homoserine => L-Threonine. O-Phospho-L-homoserine + H2O <=> L-Threonine + Orthophosphate (R01466, EC 4.2.3.1). Catalysed by threonine synthase: thrC (ACQY1Y_03160), thrC (ACQY1Y_05540).
D-Fructose 1,6-bisphosphate <=> D-Glyceraldehyde 3-phosphate. D-Fructose 1,6-bisphosphate <=> Glycerone phosphate + D-Glyceraldehyde 3-phosphate (R01068, EC 4.1.2.13). Catalysed by fructose-bisphosphate aldolase, class II: fba (ACQY1Y_18410).
(R)-2-Methylmalate => 2-Methylmaleate. (R)-2-Methylmalate <=> 2-Methylmaleate + H2O (R03896, EC 4.2.1.35). Catalysed by 3-isopropylmalate/(R)-2-methylmalate dehydratase large subunit: leuC (ACQY1Y_23615); 3-isopropylmalate/(R)-2-methylmalate dehydratase small subunit: leuD (ACQY1Y_04105).
2-Methylmaleate => D-erythro-3-Methylmalate. 2-Methylmaleate + H2O <=> D-erythro-3-Methylmalate (R03898, EC 4.2.1.35). Catalysed by 3-isopropylmalate/(R)-2-methylmalate dehydratase large subunit: leuC; 3-isopropylmalate/(R)-2-methylmalate dehydratase small subunit: leuD.
3-(4-Hydroxyphenyl)pyruvate => L-Tyrosine. L-Tyrosine + 2-Oxoglutarate <=> 3-(4-Hydroxyphenyl)pyruvate + L-Glutamate (R00734, EC 2.6.1.9). Catalysed by histidinol-phosphate aminotransferase: hisC.
Citrate <=> Isocitrate (R01324, EC 4.2.1.3). Catalysed by aconitate hydratase 2 / 2-methylisocitrate dehydratase: acnB (ACQY1Y_05655).
L-Arogenate => L-Phenylalanine. L-Arogenate <=> L-Phenylalanine + H2O + CO2 (R00691, EC 4.2.1.51). Catalysed by prephenate dehydratase: pheA.
L-Serine => O-Acetyl-L-serine. L-Serine + Acetyl-CoA <=> O-Acetyl-L-serine + CoA (R00586, EC 2.3.1.30). Catalysed by serine O-acetyltransferase: epsC (ACQY1Y_02100), cysE (ACQY1Y_03025).
3-Methyl-2-oxobutanoic acid => alpha-Isopropylmalate. alpha-Isopropylmalate + CoA <=> Acetyl-CoA + 3-Methyl-2-oxobutanoic acid + H2O (R01213, EC 2.3.3.13). Catalysed by 2-isopropylmalate synthase: ACQY1Y_17230.
alpha-Isopropylmalate => (2R,3S)-3-Isopropylmalate. (2R,3S)-3-Isopropylmalate <=> alpha-Isopropylmalate (R10170, EC 4.2.1.33). Catalysed by 3-isopropylmalate/(R)-2-methylmalate dehydratase large subunit: leuC; 3-isopropylmalate/(R)-2-methylmalate dehydratase small subunit: leuD.
Glycine <=> L-Serine. 5,10-Methylenetetrahydrofolate + Glycine + H2O <=> Tetrahydrofolate + L-Serine (R00945, EC 2.1.2.1). Catalysed by glycine hydroxymethyltransferase: glyA (ACQY1Y_07000).
L-Serine => Pyruvate. L-Serine <=> Pyruvate + Ammonia (R00220, EC 4.3.1.19). Catalysed by threonine dehydratase: ilvA.
(S)-1-Pyrroline-5-carboxylate => L-Proline. L-Proline + NAD+ <=> (S)-1-Pyrroline-5-carboxylate + NADH + H+ (R01248, EC 1.5.1.2). Catalysed by pyrroline-5-carboxylate reductase: proC.
L-Histidinol => L-Histidine. L-Histidinol + 2 NAD+ + H2O <=> L-Histidine + 2 NADH + 2 H+ (R01158, EC 1.1.1.23). Catalysed by histidinol dehydrogenase: hisD.

Name of this pathway: Biosynthesis of amino acids - Microcystis ichthyoblabe
KEGG pathway micd01230
Class: Pathway map

## Modules complete in this genome
Lysine biosynthesis, DAP aminotransferase pathway, aspartate => lysine (M00527)
Valine/isoleucine biosynthesis, pyruvate => valine / 2-oxobutanoate => isoleucine (M00019)
Cysteine biosynthesis, serine => cysteine (M00021)
Tryptophan biosynthesis, chorismate => tryptophan (M00023)
Citrate cycle, first carbon oxidation, oxaloacetate => 2-oxoglutarate (M00010)
Glycolysis, core module involving three-carbon compounds (M00002)
Pentose phosphate pathway, non-oxidative phase, fructose-6P => ribose-5P (M00007)
Isoleucine biosynthesis, threonine => 2-oxobutanoate => isoleucine (M00570)
Leucine biosynthesis, 2-oxoisovalerate => 2-oxoisocaproate (M00432)
Arginine biosynthesis, ornithine => arginine (M00844)
